Generated by homology with MetaCyc database (JunGeng/Microbiota-D3): tetrapyrrole biosynthesis I (from glutamate)
Organism: Intestinibacter bartlettii DSM 16795
5 reactions and 5 genes.

reaction | equation | compartment | EC | gene rule | PMID
GSAAMINOTRANS-RXN: glutamate-1-semialdehyde aminotransferase;glutamate-1-semialdehyde 2,1-aminomutase | (S)-4-amino-5-oxopentanoate -> 5-aminolevulinate | system | 5.4.3.8 | hemL [WP_007286522.1] | -
PORPHOBILSYNTH-RXN: porphobilinogen synthase | 2 5-aminolevulinate -> porphobilinogen + H+ + 2 H2O | system | 4.2.1.24 | hemB [WP_007286500.1] | -
OHMETHYLBILANESYN-RXN: porphobilinogen deaminase;hydroxymethylbilane synthase | 4 porphobilinogen + H2O -> 4 ammonium + preuroporphyrinogen | system | 2.5.1.61 | hemC [WP_007286502.1] | -
GLURS-RXN: glutamatemdashtRNA ligase;glutamyl-tRNAGlu synthetase | ATP + L-glutamate + GLT-tRNAs -> AMP + Charged-GLT-tRNAs + diphosphate | system | 6.1.1.17 | gltX [WP_007285358.1] | -
GLUTRNAREDUCT-RXN: glutamyl-tRNA reductase | Charged-GLT-tRNAs + NADPH + H+ -> GLT-tRNAs + (S)-4-amino-5-oxopentanoate + NADP+ | system | 1.2.1.70 | hemA [WP_007286523.1] | -

Genes: hemL, gltX, hemA, hemB, hemC